Phosphatidylethanolamine Biosynthesis PE(22:0/16:0) (SMP0015638, PW016510)

Organism: Homo sapiens
Category: Metabolite Pathway / Metabolic

Summary
Phosphatidylethanolamines (PE) are a class of phospholipids that incorporate a phosphoric acid headgroup into a diacylglycerol backbone. They are the second most abundant phospholipid in eukaryotic cell membranes, and contrary to phosphatidylcholine, it is concentrated with phosphatidylserine in the cell membrane's inner leaflet. In Homo sapiens, there exist two phosphatidylethanolamine biosynthesis pathways. In the visualization, all enzymes that are dark green in colour are membrane-localized. The first pathway synthesizes phosphatidylethanolamine from ethanolamine via the Kennedy pathway. First, the cytosol-localized enzyme choline/ethanolamine kinase catalyzes the conversion of choline into phosphocholine. Second, choline-phosphate cytidylyltransferase, localized to the endoplasmic reticulum membrane, catalyzes the conversion of phosphocholine to CDP-choline. Last, choline/ethanolaminephosphotransferase catalyzes phosphatidylcholine biosynthesis from CDP-choline. It requires either magnesium or manganese ions as cofactors. Phosphatidylethanolamine is also synthesized from phosphatidylserine at the mitochondrial inner membrane by phosphatidylserine decarboxylase. Phosphatidylserine, itself, is synthesized using a base-exchange reaction with phosphatidylcholine. This reaction is catalyzed by phosphatidylserine synthase which is located in the endoplasmic reticulum membrane.

Reactions and transport
1. PC(22:0/16:0) + L-Serine => PS(22:0/16:0) + Choline; catalyst: Phosphatidylserine synthase 1 (PTDSS1); EC 2.7.8.-
2. PS(22:0/16:0) => PE(22:0/16:0) + Carbon dioxide; catalyst: Phosphatidylserine decarboxylase proenzyme (PISD)
3. Ethanolamine + Adenosine triphosphate => Adenosine diphosphate + Hydrogen Ion + O-Phosphoethanolamine; catalyst: Choline kinase alpha (CHKA); EC 2.7.1.82
4. Cytidine triphosphate + O-Phosphoethanolamine => CDP-Ethanolamine + Pyrophosphate; catalyst: Ethanolamine-phosphate cytidylyltransferase (PCYT2); EC 2.7.7.14
5. CDP-Ethanolamine + DG(22:0/16:0/0:0) => Cytidine monophosphate + PE(22:0/16:0); catalyst: Choline/ethanolaminephosphotransferase 1 (CEPT1)

Linked pathways
Phosphatidylcholine Biosynthesis via PC(22:0/16:0)

Proteins
Phosphatidylserine synthase 1 (PTDSS1, P48651); Phosphatidylserine decarboxylase proenzyme (PISD, Q9UG56); Ethanolamine-phosphate cytidylyltransferase (PCYT2, Q99447); Choline/ethanolaminephosphotransferase 1 (CEPT1, Q9Y6K0); Choline kinase alpha (CHKA, P35790)

Metabolites
Adenosine diphosphate; Adenosine triphosphate; CDP-Ethanolamine; Carbon dioxide; Choline; Cytidine monophosphate; Cytidine triphosphate; DG(22:0/16:0/0:0); Ethanolamine; Hydrogen Ion; L-Serine; O-Phosphoethanolamine; PC(22:0/16:0); PE(22:0/16:0); PS(22:0/16:0); Pyrophosphate

References
PMID 22791820, PMID 10893425, PMID 19915674, PMID 1618328, PMID 16554811, PMID 15489334, PMID 9083101, PMID 14702039